Lactobacillus plantarum strain RI-511 (Tjmoutinho/Lactobacillus): Alanine, aspartate and glutamate metabolism
Organism: Lactiplantibacillus plantarum
14 reactions and 19 genes.
The model file names no subsystems; reactions are grouped by the subsystem or pathway that their identifiers have in BiGG, VMH, KEGG or MetaCyc, so a group may be only a fragment of its pathway.

reaction | equation | compartment | EC | gene rule | PMID
rxn00509_c: Succinate-semialdehyde:NADP+ oxidoreductase | H2O + NADP + 4-Oxobutanoate -> NADPH + Succinate + 2 H+ | cytosol | 1.2.1.16, 1.2.1.79 | 1590_._374_._peg_._1528 | -
rxn00345_c: N-Acetyl-L-aspartate amidohydrolase | H2O + N-Acetyl-L-aspartate <-> Acetate + L-Aspartate | cytosol | 3.5.1.15 | 1590_._374_._peg_._2361 | -
rxn00416_c: L-aspartate:L-glutamine amido-ligase (AMP-forming) | H2O + ATP + L-Aspartate + L-Glutamine -> PPi + AMP + L-Glutamate + 2 H+ + L-Asparagine | cytosol | 6.3.5.4 | 1590_._374_._peg_._2417 | -
rxn00187_c: L-Glutamate:ammonia ligase (ADP-forming) | ATP + NH3 + L-Glutamate -> ADP + Phosphate + L-Glutamine + H+ | cytosol | 6.3.1.2 | 1590_._374_._peg_._2195 | -
rxn00184_c: L-Glutamate:NADP+ oxidoreductase (deaminating) | H2O + NADP + L-Glutamate <-> NADPH + NH3 + 2-Oxoglutarate + H+ | cytosol | 1.4.1.3, 1.4.1.4 | 1590_._374_._peg_._2453 | -
rxn00260_c: L-Aspartate:2-oxoglutarate aminotransferase | 2-Oxoglutarate + L-Aspartate <-> L-Glutamate + Oxaloacetate | cytosol | 2.6.1.1 | 1590_._374_._peg_._1200 or 1590_._374_._peg_._1598 or 1590_._374_._peg_._1599 or 1590_._374_._peg_._2057 or 1590_._374_._peg_._2281 or 1590_._374_._peg_._356 or 1590_._374_._peg_._358 | -
rxn00194_c: L-glutamate 1-carboxy-lyase (4-aminobutanoate-forming) | L-Glutamate + H+ -> CO2 + GABA | cytosol | 4.1.1.15 | 1590_._374_._peg_._537 | -
rxn00342_c: L-Asparagine amidohydrolase | H2O + L-Asparagine -> NH3 + L-Aspartate | cytosol | 3.5.1.1, 3.5.1.38 | 1590_._374_._peg_._2882 | -
rxn00340_c: L-Aspartate:ammonia ligase (AMP-forming) | ATP + NH3 + L-Aspartate -> PPi + AMP + 2 H+ + L-Asparagine | cytosol | 6.3.1.1, 6.3.5.4 | 1590_._374_._peg_._2439 | -
rxn01434_c: L-Citrulline:L-aspartate ligase (AMP-forming) | ATP + L-Aspartate + Citrulline <-> PPi + AMP + 2 H+ + L-Argininosuccinate | cytosol | 6.3.4.5 | 1590_._374_._peg_._968 | -
rxn00802_c: 2-(Nomega-L-arginino)succinate arginine-lyase (fumarate-forming) | L-Argininosuccinate <-> L-Arginine + Fumarate | cytosol | 4.3.2.1 | 1590_._374_._peg_._969 | -
rxn00347_c: L-Aspartate ammonia-lyase | L-Aspartate <-> NH3 + Fumarate | cytosol | 3.5.1.38, 4.3.1.1 | 1590_._374_._peg_._2272 | -
rxn00508_c: Succinate-semialdehyde:NAD+ oxidoreductase | H2O + NAD + 4-Oxobutanoate -> NADH + Succinate + 2 H+ | cytosol | 1.2.1.16, 1.2.1.24 | 1590_._374_._peg_._1528 | -
rxn00113_c: Carbon-dioxide:ammonia ligase (ADP-forming,carbamate-phosphorylating) | H2O + 2 ATP + CO2 + NH3 <-> 2 ADP + Phosphate + 3 H+ + Carbamoylphosphate | cytosol | 6.3.4.16, 6.3.4.16- | 1590_._374_._peg_._2784 | -